# Phosphonate and phosphinate metabolism - Variovorax sp. EBFNA2
KEGG pathway vae00440
Organism: Variovorax sp. EBFNA2 (Prokaryotes > Bacteria > Betaproteobacteria > Variovorax)
Genes are placed on KEGG's reference pathway by orthology. The organism may not use every step.
Only part of this genome's gene assignments is listed here.
Class: Metabolism > Metabolism of other amino acids

Reactions:
Phosphonoacetaldehyde => Phosphonoacetate. Phosphonoacetaldehyde + NAD+ + H2O <=> Phosphonoacetate + NADH + H+ (R04251, EC 1.2.1.-). Catalysed by phosphonoacetaldehyde dehydrogenase: phnY (RZE79_08990), phnY (RZE79_27975).
Phosphonoacetate => Acetate. Phosphonoacetate + H2O <=> Acetate + Orthophosphate (R00318, EC 3.11.1.2). Catalysed by phosphonoacetate hydrolase: phnA (RZE79_08985), phnA (RZE79_27980).
